Lysine biosynthesis in Haemophilus influenzae 2019
Subsystem of 1232659.5 (emmamglass/PATHGENN), a genome-scale metabolic model of Haemophilus influenzae 2019. It holds 9 reactions and 12 genes.
The model file names no subsystems; reactions are grouped by the subsystem or pathway that their identifiers have in BiGG, VMH, KEGG or MetaCyc, so a group may be only a fragment of its pathway.
Gene identifiers with a prefix, such as sper:EW093_11820, appear to be sequence matches in KEGG and can belong to other species.

1. Succinyl-Coa:2,3,4,5-Tetrahydropyridine-2,6-Dicarboxylate N-Succinyltransferase (rxn03031_c), EC 2.3.1.117
   tetrahydrodipicolinate + H2O + Succinyl-CoA <=> N-Succinyl-L-2-amino-6-oxopimelate + CoA  (cytosol)
   Genes: sper:EW093_11820 or hik:HifGL_001305

2. N-Succinyl-LL-2,6-diaminoheptanedioate amidohydrolase (rxn01973_c), EC 3.5.1.18
   N-Succinyl-L-2,6-diaminopimelate + H2O <=> Succinate + LL-2,6-Diaminopimelate  (cytosol)
   Genes: hiu:HIB_01600

3. DAPE (rxn27789_c), EC 5.1.1.7
   LL-2,6-Diaminopimelate <=> meso-2,6-Diaminopimelate  (cytosol)
   Genes: hiw:NTHI477_00958

4. Udp-N-Acetylmuramoyl-L-Alanyl-D-Glutamate:(L)-Meso-2,6-Diaminoheptanedioate Gamma-Ligase (Adp-Forming) (rxn02011_c), EC 6.3.2.13
   meso-2,6-Diaminopimelate + UDP-N-acetylmuramoyl-L-alanyl-D-glutamate + ATP => UDP-N-acetylmuramoyl-L-alanyl-D-gamma-glutamyl-meso-2-6-diaminopimelate + ADP + Phosphate + H+  (cytosol)
   Genes: hik:HifGL_001494

5. UDP-N-acetylmuramoyl-L-alanyl-D-glutamyl-meso-2,6-diaminopimeloyl-D-alanyl-D-alanine synthetase (rxn13914_c), EC 6.3.2.10, 6.3.2.15
   ATP + Ala-Ala + UDP-N-acetylmuramoyl-L-alanyl-D-gamma-glutamyl-meso-2-6-diaminopimelate <=> UDP-N-acetylmuramoyl-L-alanyl-D-glutamyl-6-carboxy-L-lysyl-D-alanyl- D-alanine + ADP + Phosphate + H+  (cytosol)
   Genes: kim:G3T16_04170 or hiu:HIB_12910 or halk:CUU95_12670 or hmo:HM1_1592

6. DAP-decarboxylase (rxn27788_c), EC 4.1.1.20
   H+ + meso-2,6-Diaminopimelate => CO2 + L-Lysine  (cytosol)
   Genes: hil:HICON_06700

7. N6-Acetyl-LL-2,6-diaminoheptanedioate amidohydrolase (rxn01972_c), EC 3.5.1.47
   N-acetyl-LL-2,6-diaminopimelate + H2O <=> LL-2,6-Diaminopimelate + Acetate  (cytosol)
   Genes: ble:BleG1_2410

8. (S)-2,3,4,5-tetrahydropyridine-2,6-dicarboxylate:NAD(P)+ oxidoreductase (rxn27816_c), EC 1.3.1.26
   NAD + tetrahydrodipicolinate <=> Dihydrodipicolinate + NADH + H+  (cytosol)
   Genes: hik:HifGL_001081

9. (S)-2,3,4,5-tetrahydropyridine-2,6-dicarboxylate:NAD(P)+ oxidoreductase (rxn27815_c), EC 1.3.1.26
   NADP + tetrahydrodipicolinate <=> NADPH + H+ + Dihydrodipicolinate  (cytosol)
   Genes: hik:HifGL_001081